One subsystem of AGORA2 Enterococcus faecium TX0133C, a genome-scale metabolic model of Enterococcus faecium TX0133C, version 2.01: 6 reactions and 6 genes.

- Galactinol + H2O <=> D-Galactose + myo-inositol in the cytosol. 1-alpha-D-Galactosyl-myo-inositol galactohydrolase, encoded by WP_002296814.1.
- ATP + myo-inositol 1,3,4,6-tetrakisphosphate(8-) => ADP + H+ + myo-inositol 1,3,4,5,6-pentakisphosphate(10-) in the cytosol. ATP:1D-Myo-Inositol-1, 3, 4, 6-Tetrakisphosphate 5-Phosphotransferase (EC 2.7.1.140), encoded by HMPREF9527_RS00980 or HMPREF9527_RS06975 or WP_002288288.1. Rhea 12720; KEGG R03478.
- H2O + 1D-myo-inositol 1-phosphate(2-) => myo-inositol + phosphate in the cytosol. Myo-Inositol 1-Phosphatase (EC 3.1.3.25), encoded by HMPREF9527_RS01280. Rhea 27673; KEGG R01185; MetaNetX MNXR101570.
- H2O + 1D-myo-inositol 3-phosphate(2-) => myo-inositol + phosphate in the cytosol. Myo-Inositol 3-Phosphatase (EC 3.1.3.25), encoded by HMPREF9527_RS01280. Rhea 30742; KEGG R01187; MetaNetX MNXR101574.
- H2O + 1D-myo-inositol 4-phosphate(2-) => myo-inositol + phosphate in the cytosol. Myo-Inositol 4-Phosphatase (EC 3.1.3.25), encoded by HMPREF9527_RS01280. Rhea 30738; KEGG R01186; MetaNetX MNXR101579.
- ATP + 1-phosphatidyl-1D-myo-inositol 4-phosphate(3-) <=> ADP + H+ + phosphatidylinositol 4,5-bisphosphate in the cytosol. ATP:1-phosphatidyl-1D-myo-inositol-4-phosphate 5-phosphotransferase, encoded by E6A31_RS07445.

Genes: WP_002296814.1, HMPREF9527_RS00980, HMPREF9527_RS06975, WP_002288288.1, HMPREF9527_RS01280, E6A31_RS07445

Subsystem: Inositol phosphate metabolism